# Biosynthesis of cofactors - Mycoplasmoides genitalium M2288
KEGG pathway mgu01240
Organism: Mycoplasmoides genitalium M2288 (Prokaryotes > Bacteria > Mycoplasmatota > Mycoplasmoides)
Derived from the reference map by orthology, which does not show that the pathway is active here.
Class: Pathway map

C1-unit interconversion, prokaryotes (module M00140, partly present)
(1) Tetrahydrofolate => 5,10-Methylenetetrahydrofolate. 5,10-Methylenetetrahydrofolate + Glycine + H2O <=> Tetrahydrofolate + L-Serine (R00945, EC 2.1.2.1). Catalysed by glycine hydroxymethyltransferase: glyA (CM5_02325).
(2) 5,10-Methylenetetrahydrofolate <=> 5,10-Methenyltetrahydrofolate. 5,10-Methylenetetrahydrofolate + NADP+ <=> 5,10-Methenyltetrahydrofolate + NADPH (R01220, EC 1.5.1.5). Catalysed by methylenetetrahydrofolate dehydrogenase (NADP+) / methenyltetrahydrofolate cyclohydrolase: CM5_00065.
(3) 5,10-Methenyltetrahydrofolate <=> 10-Formyltetrahydrofolate. 5,10-Methenyltetrahydrofolate + H2O <=> 10-Formyltetrahydrofolate + H+ (R01655, EC 3.5.4.9). Catalysed by methylenetetrahydrofolate dehydrogenase (NADP+) / methenyltetrahydrofolate cyclohydrolase: CM5_00065.
(4) 10-Formyltetrahydrofolate => Tetrahydrofolate. Reaction R00943. No gene is listed for this step.

Further reactions
L-Glutamate => L-Glutamyl-tRNA(Glu). tRNA(Glu) + L-Glutamate + ATP <=> L-Glutamyl-tRNA(Glu) + Diphosphate + AMP (R05578, EC 6.1.1.24). Catalysed by nondiscriminating glutamyl-tRNA synthetase: gltX (CM5_02665).
Riboflavin => FMN. ATP + Riboflavin <=> ADP + FMN (R00549, EC 2.7.1.26). Catalysed by riboflavin kinase / FMN adenylyltransferase: CM5_00835.
FMN => FAD. ATP + FMN <=> Diphosphate + FAD (R00161, EC 2.7.7.2). Catalysed by riboflavin kinase / FMN adenylyltransferase: CM5_00835.
Adenylyl-[sulfur-carrier protein] => Thiocarboxy-[sulfur-carrier protein]. [Enzyme]-S-sulfanylcysteine + Adenylyl-[sulfur-carrier protein] + Reduced acceptor <=> AMP + Thiocarboxy-[sulfur-carrier protein] + [Enzyme]-cysteine + Acceptor (R07461, EC 2.8.1.4). Catalysed by tRNA uracil 4-sulfurtransferase: CM5_02210.
Nicotinate D-ribonucleotide => Deamino-NAD+. ATP + Nicotinate D-ribonucleotide <=> Diphosphate + Deamino-NAD+ (R03005, EC 2.7.7.18). Catalysed by nicotinate-nucleotide adenylyltransferase: nadD (CM5_01400).
Deamino-NAD+ => NAD+. ATP + Deamino-NAD+ + Ammonia <=> AMP + Diphosphate + NAD+ (R00189, EC 6.3.1.5). Catalysed by NAD+ synthase: CM5_02265.
Dihydrofolate <=> Tetrahydrofolate. Tetrahydrofolate + NAD+ <=> Dihydrofolate + NADH + H+ (R00936, EC 1.5.1.3). Catalysed by dihydrofolate reductase: CM5_01340.
Dihydrofolate <=> Tetrahydrofolate. Tetrahydrofolate + NADP+ <=> Dihydrofolate + NADPH + H+ (R00939, EC 1.5.1.3). Catalysed by dihydrofolate reductase: CM5_01340.
D-Glucose 1-phosphate => UDP-glucose. UTP + D-Glucose 1-phosphate <=> Diphosphate + UDP-glucose (R00289, EC 2.7.7.9). Catalysed by UTP--glucose-1-phosphate uridylyltransferase: CM5_02610.
Dephospho-CoA => CoA. ATP + Dephospho-CoA <=> ADP + CoA (R00130, EC 2.7.1.24). Catalysed by dephospho-CoA kinase: CM5_01555.
AMP => ADP. ATP + AMP <=> 2 ADP (R00127, EC 2.7.4.3). Catalysed by adenylate kinase: CM5_00975.
UMP <=> UDP. ATP + UMP <=> ADP + UDP (R00158, EC 2.7.4.22). Catalysed by uridylate kinase: CM5_02515.
NAD+ => NADP+. ATP + NAD+ <=> ADP + NADP+ (R00104, EC 2.7.1.23). Catalysed by NAD+ kinase: ppnK (CM5_00705).
Dihydrofolate <=> Folate. Dihydrofolate + NAD+ <=> Folate + NADH + H+ (R02235, EC 1.5.1.3). Catalysed by dihydrofolate reductase: CM5_01340.
Folate => Tetrahydrofolate. Tetrahydrofolate + 2 NAD+ <=> Folate + 2 NADH + 2 H+ (R00937, EC 1.5.1.3). Catalysed by dihydrofolate reductase: CM5_01340.
Folate => Tetrahydrofolate. Tetrahydrofolate + 2 NADP+ <=> Folate + 2 NADPH + 2 H+ (R00940, EC 1.5.1.3). Catalysed by dihydrofolate reductase: CM5_01340.
Dihydrofolate <=> Folate. Dihydrofolate + NADP+ <=> Folate + NADPH + H+ (R02236, EC 1.5.1.3). Catalysed by dihydrofolate reductase: CM5_01340.
Enzyme N6-(dihydrolipoyl)lysine <=> Enzyme N6-(lipoyl)lysine. Enzyme N6-(dihydrolipoyl)lysine + NAD+ <=> Enzyme N6-(lipoyl)lysine + NADH + H+ (R07618, EC 1.8.1.4). Catalysed by dihydrolipoyl dehydrogenase: CM5_01595.
L-Methionine => S-Adenosyl-L-methionine. Orthophosphate + Diphosphate + S-Adenosyl-L-methionine <=> ATP + L-Methionine + H2O (R00177, EC 2.5.1.6). Catalysed by S-adenosylmethionine synthetase: CM5_00240.
Octanoic acid => [Lipoyl-carrier protein E2]-N6-octanoyl-L-lysine. ATP + Octanoic acid + Lipoyl-carrier protein E2 <=> [Lipoyl-carrier protein E2]-N6-octanoyl-L-lysine + AMP + Diphosphate (R12429, EC 6.3.1.20). Catalysed by lipoate---protein ligase: CM5_01590.
7,8-Dihydrobiopterin => Tetrahydrobiopterin. Tetrahydrobiopterin + NADP+ <=> 7,8-Dihydrobiopterin + NADPH + H+ (R11765, EC 1.5.1.3). Catalysed by dihydrofolate reductase: CM5_01340.
